struthionis_gcf (tomstoten/bionetwork_project): Chloroalkane and chloroalkene degradation
Organism: an organism or community that the file does not name
5 reactions.
The model file names no subsystems; reactions are grouped by the subsystem or pathway that their identifiers have in BiGG, VMH, KEGG or MetaCyc, so a group may be only a fragment of its pathway.

1. R09157 (rxn16019_c), EC 3.8.1.-
   Trichloroacetate + 2 H2O ⇌ Oxalate + 4 H+ + 3 Cl-  (cytosol)

2. trichloroethene,NADH:oxygen oxidoreductase (formate-forming) (rxn39930_c)
   TCE + 2 H2O + NADH + O2 ⇌ NAD + 2 Formate + 4 H+ + 3 Cl-  (cytosol)

3. R09158 (rxn16020_c)
   Trichloroacetate → CO2  (cytosol)

4. R09141 (rxn16003_c), EC 1.14.13.-
   NADH + O2 + H+ + TCE → H2O + NAD + TCE epoxide  (cytosol)

5. R09144 (rxn16006_c)
   TCE epoxide → Glyoxalate  (cytosol)